AGORA2 Bacillus cereus AH820: Nucleotide salvage pathway
Organism: Bacillus cereus AH820
4 reactions and 7 genes.

1. Adenine Phosphoribosyltransferase, EC 2.4.2.7, 2.4.2.8
   Adenine + 5-Phospho-alpha-D-ribose 1-diphosphate → AMP + Diphosphate  (cytosol)
   Genes: BCAH820_RS22340 or WP_000346214.1

2. Guanine Phosphoribosyltransferase, EC 2.4.2.22, 2.4.2.7, 2.4.2.8
   Guanine + 5-Phospho-alpha-D-ribose 1-diphosphate → GMP + Diphosphate  (cytosol)
   Genes: BCAH820_RS24575 or BCAH820_RS00365

3. Hypoxanthine Phosphoribosyltransferase (Hypoxanthine), EC 2.4.2.8
   Hypoxanthine + 5-Phospho-alpha-D-ribose 1-diphosphate → IMP + Diphosphate  (cytosol)
   Genes: BCAH820_RS00365 or BCAH820_RS24575

4. uracil phosphoribosyltransferase, EC 2.4.2.9
   5-Phospho-alpha-D-ribose 1-diphosphate + uracil → Diphosphate + UMP  (cytosol)
   Genes: (BCAH820_RS19440 or BCAH820_RS26890 or WP_000517539.1) and BCAH820_RS19440